Thermotoga_maritima_MSB8_SEED_model (yw595/SEED): L-rhamnose utilization
Organism: Thermotoga maritima MSB8
3 reactions and 3 genes.

1. L-Rhamnose ketol-isomerase (rxn01761), EC 5.3.1.14
   L-Rhamnose <-> L-Rhamnulose  (cytosol)
   Genes: peg.1061

2. ATP:L-rhamnulose 1-phosphotransferase (rxn02161), EC 2.7.1.5
   ATP + L-Rhamnulose <-> ADP + L-Rhamnulose 1-phosphate  (cytosol)
   Genes: peg.1063

3. L-Rhamnulose-1-phosphate lactaldehyde-lyase (rxn01621), EC 4.1.2.19
   L-Rhamnulose 1-phosphate <-> Glycerone-phosphate + L-Lactaldehyde  (cytosol)
   Genes: peg.1062

Genes: peg.1063, peg.1061, peg.1062